One subsystem of Path2Models BMID000000141423, a genome-scale metabolic model of Vibrio cholerae IEC224: 2 reactions and 2 genes.
The model assigns no subsystems; reactions are grouped by the KEGG pathway of their KEGG reaction, so a group may be only a fragment of its pathway. Arrows are two-way because the pipeline did not curate directions.

1. 1D-myo-Inositol 3-phosphate phosphohydrolase, EC 3.1.3.25
   H2O + 1D-myo-inositol 3-phosphate(2-) <=> myo-inositol + phosphate  (intracellular)
   Genes: O3Y_03460
   KEGG R01187

2. alpha-D-Glucose 1-phosphate 1,6-phosphomutase, EC 5.4.2.2, 5.4.2.5
   beta-D-glucose 6-phosphate(2-) <=> alpha-D-glucose 1-phosphate(2-)  (intracellular)
   Genes: O3Y_10120
   KEGG R08639

Subsystem: Streptomycin biosynthesis